mitoMAP (conservative Mouse-GEM GPR patch) (james-os/Metabolic-pipeline): Urea Cycle
Organism: Mus musculus
4 reactions and 8 genes.

- L-Aspartate + ATP + L-Citrulline -> AMP + N-(L-Arginino)succinate + H + Diphosphate in the cytosol. ARGSS ATP + L-Citrulline + L-Aspartate --> AMP + Diphosphate + N-(L-Arginino)succinate (EC 6.3.4.5), encoded by Ass1 or ENSG00000130707.
- N-(L-Arginino)succinate <-> L-Arginine + Fumarate in the cytosol. ARGSL N-(L-Arginino)succinate --> Fumarate + L-Arginine (EC 4.3.2.1), encoded by Asl or ENSG00000126522.
- L-Arginine + H2O -> L-Ornithine + Urea in the cytosol. ARGN L-Arginine + H2O --> L-Ornithine + Urea (EC 3.5.3.1), encoded by Arg1 or ENSG00000118520.
- L-Arginine + H2O -> L-Ornithine + Urea in the mitochondrion. ARGNm L-Arginine + H2O --> L-Ornithine + Urea (EC 3.5.3.1), encoded by Arg2 or ENSG00000081181.

Genes: Arg1, ENSG00000118520, Asl, ENSG00000126522, Ass1, ENSG00000130707, Arg2, ENSG00000081181